reduced_model_S14 (LewisLabUCSD/iCHO3K): OXIDATIVE PHOSPHORYLATION
Organism: an organism or community that the file does not name
4 reactions and 43 genes.

1. cytochrome c oxidase, mitochondrial Complex IV
   7.92 H+ [mitochondrion] + o2 [mitochondrion] + 4 ferrocytochrome c [mitochondrion] → 1.96 h2o [mitochondrion] + 4 ferricytochrome c [mitochondrion] + 4 H+ [mitochondrial intermembrane space] + 0.02 superoxide anion [mitochondrion]
   Genes: COX1 and COX2 and COX3 and LOC100770670 and LOC100757022 and LOC100765757 and LOC100768321 and LOC100764001 and LOC100757101 and (LOC100766809 or LOC100768457) and LOC113837268 and LOC103161269 and (LOC100756540 or LOC100767351) and (LOC100764866 or LOC100772782) and LOC103158861 and (LOC100756118 or LOC100759281) and LOC100755207 and LOC100767292 and LOC100764018 and LOC100762701 and LOC100761465 and LOC100759549 and LOC100766959 and LOC100761903 and LOC100756398 and LOC100763079 and LOC100772471 and LOC100751499 and LOC100758725 and LOC100758878 and LOC100768660 and LOC100769017

2. Complex II reaction for respiratory chain
   ubiquinone-10 + FADH2 → ubiquinol-10 + FAD  (mitochondrion)
   Genes: Etfdh or (Etfb and Etfa)

3. inorganic diphosphatase, EC 3.6.1.1
   diphosphate + h2o → H+ + 2 phosphate  (cytosol)
   Genes: Ppa1 or Lhpp or Prune1

4. inorganic diphosphatase, EC 3.6.1.1
   h2o + diphosphate → H+ + 2 phosphate  (mitochondrion)
   Genes: LOC100756805